pcSecYeast_NG (edkerk/pcSecYeastSpecies): Reactions with no subsystem (part 86 of 121)
Organism: Saccharomyces cerevisiae S288C
21536 reactions and 874 genes.

18619. r_YDR399W_peptide_translation
   890 H2O + 445 ATP + 445 GTP + 16 Ala-tRNA(Ala) + 8 Arg-tRNA(Arg) + 10 Asn-tRNA(Asn) + 16 Asp-tRNA(Asp) + 2 Cys-tRNA(Cys) + 10 Gln-tRNA(Gln) + 18 Glu-tRNA(Glu) + 11 Gly-tRNA(Gly) + 5 His-tRNA(His) + 19 Ile-tRNA(Ile) + 16 Leu-tRNA(Leu) + 20 Lys-tRNA(Lys) + 5 Met-tRNA(Met) + 9 Phe-tRNA(Phe) + 10 Pro-tRNA(Pro) + 10 Ser-tRNA(Ser) + 11 Thr-tRNA(Thr) + 3 Trp-tRNA(Trp) + 8 Tyr-tRNA(Tyr) + 15 Val-tRNA(Val) => 890 H+ + 890 phosphate + 445 ADP + 445 GDP + 16 tRNA(Ala) + 8 tRNA(Arg) + 10 tRNA(Asn) + 16 tRNA(Asp) + 2 tRNA(Cys) + 10 tRNA(Gln) + 18 tRNA(Glu) + 11 tRNA(Gly) + 5 tRNA(His) + 19 tRNA(Ile) + 16 tRNA(Leu) + 20 tRNA(Lys) + 5 tRNA(Met) + 9 tRNA(Phe) + 10 tRNA(Pro) + 10 tRNA(Ser) + 11 tRNA(Thr) + 3 tRNA(Trp) + 8 tRNA(Tyr) + 15 tRNA(Val) + YDR399W_peptide  (cytoplasm)

18620. r_YDR400W_peptide_translation
   1366 H2O + 683 ATP + 683 GTP + 26 Ala-tRNA(Ala) + 10 Arg-tRNA(Arg) + 21 Asn-tRNA(Asn) + 24 Asp-tRNA(Asp) + 7 Cys-tRNA(Cys) + 6 Gln-tRNA(Gln) + 18 Glu-tRNA(Glu) + 24 Gly-tRNA(Gly) + 8 His-tRNA(His) + 30 Ile-tRNA(Ile) + 29 Leu-tRNA(Leu) + 21 Lys-tRNA(Lys) + 9 Met-tRNA(Met) + 18 Phe-tRNA(Phe) + 22 Pro-tRNA(Pro) + 18 Ser-tRNA(Ser) + 17 Thr-tRNA(Thr) + 5 Trp-tRNA(Trp) + 14 Tyr-tRNA(Tyr) + 14 Val-tRNA(Val) => 1366 H+ + 1366 phosphate + 683 ADP + 683 GDP + 26 tRNA(Ala) + 10 tRNA(Arg) + 21 tRNA(Asn) + 24 tRNA(Asp) + 7 tRNA(Cys) + 6 tRNA(Gln) + 18 tRNA(Glu) + 24 tRNA(Gly) + 8 tRNA(His) + 30 tRNA(Ile) + 29 tRNA(Leu) + 21 tRNA(Lys) + 9 tRNA(Met) + 18 tRNA(Phe) + 22 tRNA(Pro) + 18 tRNA(Ser) + 17 tRNA(Thr) + 5 tRNA(Trp) + 14 tRNA(Tyr) + 14 tRNA(Val) + YDR400W_peptide  (cytoplasm)

18621. r_YDR402C_peptide_translation
   1962 H2O + 981 ATP + 981 GTP + 33 Ala-tRNA(Ala) + 23 Arg-tRNA(Arg) + 30 Asn-tRNA(Asn) + 22 Asp-tRNA(Asp) + 7 Cys-tRNA(Cys) + 14 Gln-tRNA(Gln) + 29 Glu-tRNA(Glu) + 24 Gly-tRNA(Gly) + 9 His-tRNA(His) + 36 Ile-tRNA(Ile) + 58 Leu-tRNA(Leu) + 36 Lys-tRNA(Lys) + 10 Met-tRNA(Met) + 33 Phe-tRNA(Phe) + 27 Pro-tRNA(Pro) + 22 Ser-tRNA(Ser) + 26 Thr-tRNA(Thr) + 8 Trp-tRNA(Trp) + 17 Tyr-tRNA(Tyr) + 26 Val-tRNA(Val) => 1962 H+ + 1962 phosphate + 981 ADP + 981 GDP + 33 tRNA(Ala) + 23 tRNA(Arg) + 30 tRNA(Asn) + 22 tRNA(Asp) + 7 tRNA(Cys) + 14 tRNA(Gln) + 29 tRNA(Glu) + 24 tRNA(Gly) + 9 tRNA(His) + 36 tRNA(Ile) + 58 tRNA(Leu) + 36 tRNA(Lys) + 10 tRNA(Met) + 33 tRNA(Phe) + 27 tRNA(Pro) + 22 tRNA(Ser) + 26 tRNA(Thr) + 8 tRNA(Trp) + 17 tRNA(Tyr) + 26 tRNA(Val) + YDR402C_peptide  (cytoplasm)

18622. r_YDR403W_peptide_translation
   2150 H2O + 1075 ATP + 1075 GTP + 21 Ala-tRNA(Ala) + 23 Arg-tRNA(Arg) + 24 Asn-tRNA(Asn) + 40 Asp-tRNA(Asp) + 12 Cys-tRNA(Cys) + 14 Gln-tRNA(Gln) + 35 Glu-tRNA(Glu) + 28 Gly-tRNA(Gly) + 18 His-tRNA(His) + 40 Ile-tRNA(Ile) + 42 Leu-tRNA(Leu) + 43 Lys-tRNA(Lys) + 9 Met-tRNA(Met) + 34 Phe-tRNA(Phe) + 20 Pro-tRNA(Pro) + 51 Ser-tRNA(Ser) + 24 Thr-tRNA(Thr) + 7 Trp-tRNA(Trp) + 19 Tyr-tRNA(Tyr) + 33 Val-tRNA(Val) => 2150 H+ + 2150 phosphate + 1075 ADP + 1075 GDP + 21 tRNA(Ala) + 23 tRNA(Arg) + 24 tRNA(Asn) + 40 tRNA(Asp) + 12 tRNA(Cys) + 14 tRNA(Gln) + 35 tRNA(Glu) + 28 tRNA(Gly) + 18 tRNA(His) + 40 tRNA(Ile) + 42 tRNA(Leu) + 43 tRNA(Lys) + 9 tRNA(Met) + 34 tRNA(Phe) + 20 tRNA(Pro) + 51 tRNA(Ser) + 24 tRNA(Thr) + 7 tRNA(Trp) + 19 tRNA(Tyr) + 33 tRNA(Val) + YDR403W_peptide  (cytoplasm)

18623. r_YDR408C_peptide_translation
   862 H2O + 431 ATP + 431 GTP + 21 Ala-tRNA(Ala) + 6 Arg-tRNA(Arg) + 6 Asn-tRNA(Asn) + 10 Asp-tRNA(Asp) + 5 Cys-tRNA(Cys) + 12 Gln-tRNA(Gln) + 17 Glu-tRNA(Glu) + 13 Gly-tRNA(Gly) + 7 His-tRNA(His) + 17 Ile-tRNA(Ile) + 23 Leu-tRNA(Leu) + 17 Lys-tRNA(Lys) + 4 Met-tRNA(Met) + 3 Phe-tRNA(Phe) + 9 Pro-tRNA(Pro) + 12 Ser-tRNA(Ser) + 9 Thr-tRNA(Thr) + 2 Trp-tRNA(Trp) + 6 Tyr-tRNA(Tyr) + 16 Val-tRNA(Val) => 862 H+ + 862 phosphate + 431 ADP + 431 GDP + 21 tRNA(Ala) + 6 tRNA(Arg) + 6 tRNA(Asn) + 10 tRNA(Asp) + 5 tRNA(Cys) + 12 tRNA(Gln) + 17 tRNA(Glu) + 13 tRNA(Gly) + 7 tRNA(His) + 17 tRNA(Ile) + 23 tRNA(Leu) + 17 tRNA(Lys) + 4 tRNA(Met) + 3 tRNA(Phe) + 9 tRNA(Pro) + 12 tRNA(Ser) + 9 tRNA(Thr) + 2 tRNA(Trp) + 6 tRNA(Tyr) + 16 tRNA(Val) + YDR408C_peptide  (cytoplasm)

18624. r_YDR410C_peptide_translation
   962 H2O + 481 ATP + 481 GTP + 10 Ala-tRNA(Ala) + 7 Arg-tRNA(Arg) + 8 Asn-tRNA(Asn) + 6 Asp-tRNA(Asp) + 3 Cys-tRNA(Cys) + 5 Gln-tRNA(Gln) + 14 Glu-tRNA(Glu) + 12 Gly-tRNA(Gly) + 11 His-tRNA(His) + 21 Ile-tRNA(Ile) + 32 Leu-tRNA(Leu) + 14 Lys-tRNA(Lys) + 5 Met-tRNA(Met) + 23 Phe-tRNA(Phe) + 8 Pro-tRNA(Pro) + 18 Ser-tRNA(Ser) + 11 Thr-tRNA(Thr) + 4 Trp-tRNA(Trp) + 13 Tyr-tRNA(Tyr) + 15 Val-tRNA(Val) => 962 H+ + 962 phosphate + 481 ADP + 481 GDP + 10 tRNA(Ala) + 7 tRNA(Arg) + 8 tRNA(Asn) + 6 tRNA(Asp) + 3 tRNA(Cys) + 5 tRNA(Gln) + 14 tRNA(Glu) + 12 tRNA(Gly) + 11 tRNA(His) + 21 tRNA(Ile) + 32 tRNA(Leu) + 14 tRNA(Lys) + 5 tRNA(Met) + 23 tRNA(Phe) + 8 tRNA(Pro) + 18 tRNA(Ser) + 11 tRNA(Thr) + 4 tRNA(Trp) + 13 tRNA(Tyr) + 15 tRNA(Val) + YDR410C_peptide  (cytoplasm)

18625. r_YDR428C_peptide_translation
   1050 H2O + 525 ATP + 525 GTP + 12 Ala-tRNA(Ala) + 10 Arg-tRNA(Arg) + 17 Asn-tRNA(Asn) + 16 Asp-tRNA(Asp) + 5 Cys-tRNA(Cys) + 13 Gln-tRNA(Gln) + 16 Glu-tRNA(Glu) + 10 Gly-tRNA(Gly) + 5 His-tRNA(His) + 19 Ile-tRNA(Ile) + 31 Leu-tRNA(Leu) + 14 Lys-tRNA(Lys) + 9 Met-tRNA(Met) + 10 Phe-tRNA(Phe) + 10 Pro-tRNA(Pro) + 18 Ser-tRNA(Ser) + 16 Thr-tRNA(Thr) + 2 Trp-tRNA(Trp) + 14 Tyr-tRNA(Tyr) + 15 Val-tRNA(Val) => 1050 H+ + 1050 phosphate + 525 ADP + 525 GDP + 12 tRNA(Ala) + 10 tRNA(Arg) + 17 tRNA(Asn) + 16 tRNA(Asp) + 5 tRNA(Cys) + 13 tRNA(Gln) + 16 tRNA(Glu) + 10 tRNA(Gly) + 5 tRNA(His) + 19 tRNA(Ile) + 31 tRNA(Leu) + 14 tRNA(Lys) + 9 tRNA(Met) + 10 tRNA(Phe) + 10 tRNA(Pro) + 18 tRNA(Ser) + 16 tRNA(Thr) + 2 tRNA(Trp) + 14 tRNA(Tyr) + 15 tRNA(Val) + YDR428C_peptide  (cytoplasm)

18626. r_YDR437W_peptide_translation
   566 H2O + 283 ATP + 283 GTP + 5 Ala-tRNA(Ala) + 2 Arg-tRNA(Arg) + 3 Asn-tRNA(Asn) + 11 Asp-tRNA(Asp) + 2 Cys-tRNA(Cys) + 5 Gln-tRNA(Gln) + 6 Glu-tRNA(Glu) + 6 Gly-tRNA(Gly) + His-tRNA(His) + 13 Ile-tRNA(Ile) + 20 Leu-tRNA(Leu) + 5 Lys-tRNA(Lys) + 8 Met-tRNA(Met) + 5 Phe-tRNA(Phe) + 6 Pro-tRNA(Pro) + 11 Ser-tRNA(Ser) + 14 Thr-tRNA(Thr) + 4 Trp-tRNA(Trp) + 9 Tyr-tRNA(Tyr) + 5 Val-tRNA(Val) => 566 H+ + 566 phosphate + 283 ADP + 283 GDP + 5 tRNA(Ala) + 2 tRNA(Arg) + 3 tRNA(Asn) + 11 tRNA(Asp) + 2 tRNA(Cys) + 5 tRNA(Gln) + 6 tRNA(Glu) + 6 tRNA(Gly) + tRNA(His) + 13 tRNA(Ile) + 20 tRNA(Leu) + 5 tRNA(Lys) + 8 tRNA(Met) + 5 tRNA(Phe) + 6 tRNA(Pro) + 11 tRNA(Ser) + 14 tRNA(Thr) + 4 tRNA(Trp) + 9 tRNA(Tyr) + 5 tRNA(Val) + YDR437W_peptide  (cytoplasm)

18627. r_YDR440W_peptide_translation
   2334 H2O + 1167 ATP + 1167 GTP + 20 Ala-tRNA(Ala) + 29 Arg-tRNA(Arg) + 41 Asn-tRNA(Asn) + 36 Asp-tRNA(Asp) + 10 Cys-tRNA(Cys) + 22 Gln-tRNA(Gln) + 32 Glu-tRNA(Glu) + 28 Gly-tRNA(Gly) + 10 His-tRNA(His) + 38 Ile-tRNA(Ile) + 53 Leu-tRNA(Leu) + 56 Lys-tRNA(Lys) + 11 Met-tRNA(Met) + 22 Phe-tRNA(Phe) + 27 Pro-tRNA(Pro) + 58 Ser-tRNA(Ser) + 33 Thr-tRNA(Thr) + 2 Trp-tRNA(Trp) + 25 Tyr-tRNA(Tyr) + 30 Val-tRNA(Val) => 2334 H+ + 2334 phosphate + 1167 ADP + 1167 GDP + 20 tRNA(Ala) + 29 tRNA(Arg) + 41 tRNA(Asn) + 36 tRNA(Asp) + 10 tRNA(Cys) + 22 tRNA(Gln) + 32 tRNA(Glu) + 28 tRNA(Gly) + 10 tRNA(His) + 38 tRNA(Ile) + 53 tRNA(Leu) + 56 tRNA(Lys) + 11 tRNA(Met) + 22 tRNA(Phe) + 27 tRNA(Pro) + 58 tRNA(Ser) + 33 tRNA(Thr) + 2 tRNA(Trp) + 25 tRNA(Tyr) + 30 tRNA(Val) + YDR440W_peptide  (cytoplasm)

18628. r_YDR441C_peptide_translation
   730 H2O + 365 ATP + 365 GTP + 14 Ala-tRNA(Ala) + 5 Arg-tRNA(Arg) + 2 Asn-tRNA(Asn) + 10 Asp-tRNA(Asp) + Cys-tRNA(Cys) + 5 Gln-tRNA(Gln) + 17 Glu-tRNA(Glu) + 15 Gly-tRNA(Gly) + 6 His-tRNA(His) + 16 Ile-tRNA(Ile) + 19 Leu-tRNA(Leu) + 10 Lys-tRNA(Lys) + 3 Met-tRNA(Met) + 16 Phe-tRNA(Phe) + 8 Pro-tRNA(Pro) + 10 Ser-tRNA(Ser) + 9 Thr-tRNA(Thr) + 3 Tyr-tRNA(Tyr) + 13 Val-tRNA(Val) => 730 H+ + 730 phosphate + 365 ADP + 365 GDP + 14 tRNA(Ala) + 5 tRNA(Arg) + 2 tRNA(Asn) + 10 tRNA(Asp) + tRNA(Cys) + 5 tRNA(Gln) + 17 tRNA(Glu) + 15 tRNA(Gly) + 6 tRNA(His) + 16 tRNA(Ile) + 19 tRNA(Leu) + 10 tRNA(Lys) + 3 tRNA(Met) + 16 tRNA(Phe) + 8 tRNA(Pro) + 10 tRNA(Ser) + 9 tRNA(Thr) + 3 tRNA(Tyr) + 13 tRNA(Val) + YDR441C_peptide  (cytoplasm)

18629. r_YDR452W_peptide_translation
   2702 H2O + 1351 ATP + 1351 GTP + 26 Ala-tRNA(Ala) + 33 Arg-tRNA(Arg) + 39 Asn-tRNA(Asn) + 49 Asp-tRNA(Asp) + 5 Cys-tRNA(Cys) + 16 Gln-tRNA(Gln) + 56 Glu-tRNA(Glu) + 33 Gly-tRNA(Gly) + 13 His-tRNA(His) + 43 Ile-tRNA(Ile) + 51 Leu-tRNA(Leu) + 68 Lys-tRNA(Lys) + 20 Met-tRNA(Met) + 35 Phe-tRNA(Phe) + 32 Pro-tRNA(Pro) + 45 Ser-tRNA(Ser) + 30 Thr-tRNA(Thr) + 11 Trp-tRNA(Trp) + 27 Tyr-tRNA(Tyr) + 43 Val-tRNA(Val) => 2702 H+ + 2702 phosphate + 1351 ADP + 1351 GDP + 26 tRNA(Ala) + 33 tRNA(Arg) + 39 tRNA(Asn) + 49 tRNA(Asp) + 5 tRNA(Cys) + 16 tRNA(Gln) + 56 tRNA(Glu) + 33 tRNA(Gly) + 13 tRNA(His) + 43 tRNA(Ile) + 51 tRNA(Leu) + 68 tRNA(Lys) + 20 tRNA(Met) + 35 tRNA(Phe) + 32 tRNA(Pro) + 45 tRNA(Ser) + 30 tRNA(Thr) + 11 tRNA(Trp) + 27 tRNA(Tyr) + 43 tRNA(Val) + YDR452W_peptide  (cytoplasm)

18630. r_YDR453C_peptide_translation
   790 H2O + 395 ATP + 395 GTP + 17 Ala-tRNA(Ala) + 6 Arg-tRNA(Arg) + 10 Asn-tRNA(Asn) + 12 Asp-tRNA(Asp) + 2 Cys-tRNA(Cys) + 5 Gln-tRNA(Gln) + 12 Glu-tRNA(Glu) + 14 Gly-tRNA(Gly) + 2 His-tRNA(His) + 12 Ile-tRNA(Ile) + 18 Leu-tRNA(Leu) + 18 Lys-tRNA(Lys) + 2 Met-tRNA(Met) + 11 Phe-tRNA(Phe) + 11 Pro-tRNA(Pro) + 10 Ser-tRNA(Ser) + 9 Thr-tRNA(Thr) + 3 Trp-tRNA(Trp) + 5 Tyr-tRNA(Tyr) + 18 Val-tRNA(Val) => 790 H+ + 790 phosphate + 395 ADP + 395 GDP + 17 tRNA(Ala) + 6 tRNA(Arg) + 10 tRNA(Asn) + 12 tRNA(Asp) + 2 tRNA(Cys) + 5 tRNA(Gln) + 12 tRNA(Glu) + 14 tRNA(Gly) + 2 tRNA(His) + 12 tRNA(Ile) + 18 tRNA(Leu) + 18 tRNA(Lys) + 2 tRNA(Met) + 11 tRNA(Phe) + 11 tRNA(Pro) + 10 tRNA(Ser) + 9 tRNA(Thr) + 3 tRNA(Trp) + 5 tRNA(Tyr) + 18 tRNA(Val) + YDR453C_peptide  (cytoplasm)

18631. r_YDR454C_peptide_translation
   754 H2O + 377 ATP + 377 GTP + 15 Ala-tRNA(Ala) + 7 Arg-tRNA(Arg) + 8 Asn-tRNA(Asn) + 11 Asp-tRNA(Asp) + Cys-tRNA(Cys) + 4 Gln-tRNA(Gln) + 15 Glu-tRNA(Glu) + 13 Gly-tRNA(Gly) + His-tRNA(His) + 11 Ile-tRNA(Ile) + 12 Leu-tRNA(Leu) + 19 Lys-tRNA(Lys) + 4 Met-tRNA(Met) + 11 Phe-tRNA(Phe) + 7 Pro-tRNA(Pro) + 19 Ser-tRNA(Ser) + 10 Thr-tRNA(Thr) + Trp-tRNA(Trp) + 6 Tyr-tRNA(Tyr) + 13 Val-tRNA(Val) => 754 H+ + 754 phosphate + 377 ADP + 377 GDP + 15 tRNA(Ala) + 7 tRNA(Arg) + 8 tRNA(Asn) + 11 tRNA(Asp) + tRNA(Cys) + 4 tRNA(Gln) + 15 tRNA(Glu) + 13 tRNA(Gly) + tRNA(His) + 11 tRNA(Ile) + 12 tRNA(Leu) + 19 tRNA(Lys) + 4 tRNA(Met) + 11 tRNA(Phe) + 7 tRNA(Pro) + 19 tRNA(Ser) + 10 tRNA(Thr) + tRNA(Trp) + 6 tRNA(Tyr) + 13 tRNA(Val) + YDR454C_peptide  (cytoplasm)

18632. r_YDR456W_peptide_translation
   2538 H2O + 1269 ATP + 1269 GTP + 37 Ala-tRNA(Ala) + 17 Arg-tRNA(Arg) + 35 Asn-tRNA(Asn) + 33 Asp-tRNA(Asp) + 7 Cys-tRNA(Cys) + 19 Gln-tRNA(Gln) + 26 Glu-tRNA(Glu) + 38 Gly-tRNA(Gly) + 8 His-tRNA(His) + 63 Ile-tRNA(Ile) + 76 Leu-tRNA(Leu) + 18 Lys-tRNA(Lys) + 17 Met-tRNA(Met) + 41 Phe-tRNA(Phe) + 28 Pro-tRNA(Pro) + 60 Ser-tRNA(Ser) + 38 Thr-tRNA(Thr) + 7 Trp-tRNA(Trp) + 23 Tyr-tRNA(Tyr) + 43 Val-tRNA(Val) => 2538 H+ + 2538 phosphate + 1269 ADP + 1269 GDP + 37 tRNA(Ala) + 17 tRNA(Arg) + 35 tRNA(Asn) + 33 tRNA(Asp) + 7 tRNA(Cys) + 19 tRNA(Gln) + 26 tRNA(Glu) + 38 tRNA(Gly) + 8 tRNA(His) + 63 tRNA(Ile) + 76 tRNA(Leu) + 18 tRNA(Lys) + 17 tRNA(Met) + 41 tRNA(Phe) + 28 tRNA(Pro) + 60 tRNA(Ser) + 38 tRNA(Thr) + 7 tRNA(Trp) + 23 tRNA(Tyr) + 43 tRNA(Val) + YDR456W_peptide  (cytoplasm)

18633. r_YDR481C_peptide_translation
   2270 H2O + 1135 ATP + 1135 GTP + 43 Ala-tRNA(Ala) + 24 Arg-tRNA(Arg) + 27 Asn-tRNA(Asn) + 44 Asp-tRNA(Asp) + 3 Cys-tRNA(Cys) + 20 Gln-tRNA(Gln) + 36 Glu-tRNA(Glu) + 37 Gly-tRNA(Gly) + 26 His-tRNA(His) + 25 Ile-tRNA(Ile) + 54 Leu-tRNA(Leu) + 28 Lys-tRNA(Lys) + 8 Met-tRNA(Met) + 25 Phe-tRNA(Phe) + 18 Pro-tRNA(Pro) + 49 Ser-tRNA(Ser) + 35 Thr-tRNA(Thr) + 5 Trp-tRNA(Trp) + 20 Tyr-tRNA(Tyr) + 40 Val-tRNA(Val) => 2270 H+ + 2270 phosphate + 1135 ADP + 1135 GDP + 43 tRNA(Ala) + 24 tRNA(Arg) + 27 tRNA(Asn) + 44 tRNA(Asp) + 3 tRNA(Cys) + 20 tRNA(Gln) + 36 tRNA(Glu) + 37 tRNA(Gly) + 26 tRNA(His) + 25 tRNA(Ile) + 54 tRNA(Leu) + 28 tRNA(Lys) + 8 tRNA(Met) + 25 tRNA(Phe) + 18 tRNA(Pro) + 49 tRNA(Ser) + 35 tRNA(Thr) + 5 tRNA(Trp) + 20 tRNA(Tyr) + 40 tRNA(Val) + YDR481C_peptide  (cytoplasm)

18634. r_YDR483W_peptide_translation
   1774 H2O + 887 ATP + 887 GTP + 32 Ala-tRNA(Ala) + 13 Arg-tRNA(Arg) + 27 Asn-tRNA(Asn) + 26 Asp-tRNA(Asp) + 8 Cys-tRNA(Cys) + 13 Gln-tRNA(Gln) + 38 Glu-tRNA(Glu) + 18 Gly-tRNA(Gly) + 10 His-tRNA(His) + 23 Ile-tRNA(Ile) + 32 Leu-tRNA(Leu) + 36 Lys-tRNA(Lys) + 8 Met-tRNA(Met) + 26 Phe-tRNA(Phe) + 20 Pro-tRNA(Pro) + 34 Ser-tRNA(Ser) + 20 Thr-tRNA(Thr) + 12 Trp-tRNA(Trp) + 28 Tyr-tRNA(Tyr) + 19 Val-tRNA(Val) => 1774 H+ + 1774 phosphate + 887 ADP + 887 GDP + 32 tRNA(Ala) + 13 tRNA(Arg) + 27 tRNA(Asn) + 26 tRNA(Asp) + 8 tRNA(Cys) + 13 tRNA(Gln) + 38 tRNA(Glu) + 18 tRNA(Gly) + 10 tRNA(His) + 23 tRNA(Ile) + 32 tRNA(Leu) + 36 tRNA(Lys) + 8 tRNA(Met) + 26 tRNA(Phe) + 20 tRNA(Pro) + 34 tRNA(Ser) + 20 tRNA(Thr) + 12 tRNA(Trp) + 28 tRNA(Tyr) + 19 tRNA(Val) + YDR483W_peptide  (cytoplasm)

18635. r_YDR487C_peptide_translation
   838 H2O + 419 ATP + 419 GTP + 19 Ala-tRNA(Ala) + 10 Arg-tRNA(Arg) + 7 Asn-tRNA(Asn) + 17 Asp-tRNA(Asp) + 6 Cys-tRNA(Cys) + 8 Gln-tRNA(Gln) + 11 Glu-tRNA(Glu) + 17 Gly-tRNA(Gly) + 7 His-tRNA(His) + 12 Ile-tRNA(Ile) + 18 Leu-tRNA(Leu) + 11 Lys-tRNA(Lys) + 9 Met-tRNA(Met) + 7 Phe-tRNA(Phe) + 8 Pro-tRNA(Pro) + 13 Ser-tRNA(Ser) + 14 Thr-tRNA(Thr) + 3 Tyr-tRNA(Tyr) + 12 Val-tRNA(Val) => 838 H+ + 838 phosphate + 419 ADP + 419 GDP + 19 tRNA(Ala) + 10 tRNA(Arg) + 7 tRNA(Asn) + 17 tRNA(Asp) + 6 tRNA(Cys) + 8 tRNA(Gln) + 11 tRNA(Glu) + 17 tRNA(Gly) + 7 tRNA(His) + 12 tRNA(Ile) + 18 tRNA(Leu) + 11 tRNA(Lys) + 9 tRNA(Met) + 7 tRNA(Phe) + 8 tRNA(Pro) + 13 tRNA(Ser) + 14 tRNA(Thr) + 3 tRNA(Tyr) + 12 tRNA(Val) + YDR487C_peptide  (cytoplasm)

18636. r_YDR497C_peptide_translation
   2342 H2O + 1171 ATP + 1171 GTP + 44 Ala-tRNA(Ala) + 19 Arg-tRNA(Arg) + 21 Asn-tRNA(Asn) + 20 Asp-tRNA(Asp) + 9 Cys-tRNA(Cys) + 20 Gln-tRNA(Gln) + 27 Glu-tRNA(Glu) + 51 Gly-tRNA(Gly) + 8 His-tRNA(His) + 60 Ile-tRNA(Ile) + 53 Leu-tRNA(Leu) + 24 Lys-tRNA(Lys) + 14 Met-tRNA(Met) + 37 Phe-tRNA(Phe) + 19 Pro-tRNA(Pro) + 49 Ser-tRNA(Ser) + 44 Thr-tRNA(Thr) + 8 Trp-tRNA(Trp) + 15 Tyr-tRNA(Tyr) + 43 Val-tRNA(Val) => 2342 H+ + 2342 phosphate + 1171 ADP + 1171 GDP + 44 tRNA(Ala) + 19 tRNA(Arg) + 21 tRNA(Asn) + 20 tRNA(Asp) + 9 tRNA(Cys) + 20 tRNA(Gln) + 27 tRNA(Glu) + 51 tRNA(Gly) + 8 tRNA(His) + 60 tRNA(Ile) + 53 tRNA(Leu) + 24 tRNA(Lys) + 14 tRNA(Met) + 37 tRNA(Phe) + 19 tRNA(Pro) + 49 tRNA(Ser) + 44 tRNA(Thr) + 8 tRNA(Trp) + 15 tRNA(Tyr) + 43 tRNA(Val) + YDR497C_peptide  (cytoplasm)

18637. r_YDR502C_peptide_translation
   1542 H2O + 771 ATP + 771 GTP + 34 Ala-tRNA(Ala) + 15 Arg-tRNA(Arg) + 6 Asn-tRNA(Asn) + 34 Asp-tRNA(Asp) + 5 Cys-tRNA(Cys) + 17 Gln-tRNA(Gln) + 22 Glu-tRNA(Glu) + 31 Gly-tRNA(Gly) + 6 His-tRNA(His) + 27 Ile-tRNA(Ile) + 29 Leu-tRNA(Leu) + 30 Lys-tRNA(Lys) + 8 Met-tRNA(Met) + 13 Phe-tRNA(Phe) + 16 Pro-tRNA(Pro) + 24 Ser-tRNA(Ser) + 24 Thr-tRNA(Thr) + 4 Trp-tRNA(Trp) + 15 Tyr-tRNA(Tyr) + 25 Val-tRNA(Val) => 1542 H+ + 1542 phosphate + 771 ADP + 771 GDP + 34 tRNA(Ala) + 15 tRNA(Arg) + 6 tRNA(Asn) + 34 tRNA(Asp) + 5 tRNA(Cys) + 17 tRNA(Gln) + 22 tRNA(Glu) + 31 tRNA(Gly) + 6 tRNA(His) + 27 tRNA(Ile) + 29 tRNA(Leu) + 30 tRNA(Lys) + 8 tRNA(Met) + 13 tRNA(Phe) + 16 tRNA(Pro) + 24 tRNA(Ser) + 24 tRNA(Thr) + 4 tRNA(Trp) + 15 tRNA(Tyr) + 25 tRNA(Val) + YDR502C_peptide  (cytoplasm)

18638. r_YDR503C_peptide_translation
   1102 H2O + 551 ATP + 551 GTP + 8 Ala-tRNA(Ala) + 14 Arg-tRNA(Arg) + 10 Asn-tRNA(Asn) + 16 Asp-tRNA(Asp) + 10 Cys-tRNA(Cys) + 5 Gln-tRNA(Gln) + 8 Glu-tRNA(Glu) + 12 Gly-tRNA(Gly) + 7 His-tRNA(His) + 23 Ile-tRNA(Ile) + 34 Leu-tRNA(Leu) + 15 Lys-tRNA(Lys) + 11 Met-tRNA(Met) + 15 Phe-tRNA(Phe) + 11 Pro-tRNA(Pro) + 24 Ser-tRNA(Ser) + 13 Thr-tRNA(Thr) + 7 Trp-tRNA(Trp) + 10 Tyr-tRNA(Tyr) + 22 Val-tRNA(Val) => 1102 H+ + 1102 phosphate + 551 ADP + 551 GDP + 8 tRNA(Ala) + 14 tRNA(Arg) + 10 tRNA(Asn) + 16 tRNA(Asp) + 10 tRNA(Cys) + 5 tRNA(Gln) + 8 tRNA(Glu) + 12 tRNA(Gly) + 7 tRNA(His) + 23 tRNA(Ile) + 34 tRNA(Leu) + 15 tRNA(Lys) + 11 tRNA(Met) + 15 tRNA(Phe) + 11 tRNA(Pro) + 24 tRNA(Ser) + 13 tRNA(Thr) + 7 tRNA(Trp) + 10 tRNA(Tyr) + 22 tRNA(Val) + YDR503C_peptide  (cytoplasm)

18639. r_YDR508C_peptide_translation
   2658 H2O + 1329 ATP + 1329 GTP + 54 Ala-tRNA(Ala) + 27 Arg-tRNA(Arg) + 29 Asn-tRNA(Asn) + 26 Asp-tRNA(Asp) + 13 Cys-tRNA(Cys) + 21 Gln-tRNA(Gln) + 35 Glu-tRNA(Glu) + 53 Gly-tRNA(Gly) + 10 His-tRNA(His) + 50 Ile-tRNA(Ile) + 57 Leu-tRNA(Leu) + 36 Lys-tRNA(Lys) + 20 Met-tRNA(Met) + 38 Phe-tRNA(Phe) + 24 Pro-tRNA(Pro) + 55 Ser-tRNA(Ser) + 27 Thr-tRNA(Thr) + 13 Trp-tRNA(Trp) + 26 Tyr-tRNA(Tyr) + 50 Val-tRNA(Val) => 2658 H+ + 2658 phosphate + 1329 ADP + 1329 GDP + 54 tRNA(Ala) + 27 tRNA(Arg) + 29 tRNA(Asn) + 26 tRNA(Asp) + 13 tRNA(Cys) + 21 tRNA(Gln) + 35 tRNA(Glu) + 53 tRNA(Gly) + 10 tRNA(His) + 50 tRNA(Ile) + 57 tRNA(Leu) + 36 tRNA(Lys) + 20 tRNA(Met) + 38 tRNA(Phe) + 24 tRNA(Pro) + 55 tRNA(Ser) + 27 tRNA(Thr) + 13 tRNA(Trp) + 26 tRNA(Tyr) + 50 tRNA(Val) + YDR508C_peptide  (cytoplasm)

18640. r_YDR513W_peptide_translation
   578 H2O + 289 ATP + 289 GTP + 9 Ala-tRNA(Ala) + 2 Arg-tRNA(Arg) + 8 Asn-tRNA(Asn) + 5 Asp-tRNA(Asp) + 2 Cys-tRNA(Cys) + 6 Gln-tRNA(Gln) + 11 Glu-tRNA(Glu) + 7 Gly-tRNA(Gly) + 2 His-tRNA(His) + 13 Ile-tRNA(Ile) + 15 Leu-tRNA(Leu) + 14 Lys-tRNA(Lys) + 4 Met-tRNA(Met) + 7 Phe-tRNA(Phe) + 5 Pro-tRNA(Pro) + 10 Ser-tRNA(Ser) + 10 Thr-tRNA(Thr) + 3 Tyr-tRNA(Tyr) + 11 Val-tRNA(Val) => 578 H+ + 578 phosphate + 289 ADP + 289 GDP + 9 tRNA(Ala) + 2 tRNA(Arg) + 8 tRNA(Asn) + 5 tRNA(Asp) + 2 tRNA(Cys) + 6 tRNA(Gln) + 11 tRNA(Glu) + 7 tRNA(Gly) + 2 tRNA(His) + 13 tRNA(Ile) + 15 tRNA(Leu) + 14 tRNA(Lys) + 4 tRNA(Met) + 7 tRNA(Phe) + 5 tRNA(Pro) + 10 tRNA(Ser) + 10 tRNA(Thr) + 3 tRNA(Tyr) + 11 tRNA(Val) + YDR513W_peptide  (cytoplasm)

18641. r_YDR516C_peptide_translation
   2006 H2O + 1003 ATP + 1003 GTP + 27 Ala-tRNA(Ala) + 28 Arg-tRNA(Arg) + 21 Asn-tRNA(Asn) + 26 Asp-tRNA(Asp) + 9 Cys-tRNA(Cys) + 14 Gln-tRNA(Gln) + 39 Glu-tRNA(Glu) + 38 Gly-tRNA(Gly) + 13 His-tRNA(His) + 32 Ile-tRNA(Ile) + 60 Leu-tRNA(Leu) + 28 Lys-tRNA(Lys) + 11 Met-tRNA(Met) + 19 Phe-tRNA(Phe) + 18 Pro-tRNA(Pro) + 36 Ser-tRNA(Ser) + 34 Thr-tRNA(Thr) + 2 Trp-tRNA(Trp) + 18 Tyr-tRNA(Tyr) + 28 Val-tRNA(Val) => 2006 H+ + 2006 phosphate + 1003 ADP + 1003 GDP + 27 tRNA(Ala) + 28 tRNA(Arg) + 21 tRNA(Asn) + 26 tRNA(Asp) + 9 tRNA(Cys) + 14 tRNA(Gln) + 39 tRNA(Glu) + 38 tRNA(Gly) + 13 tRNA(His) + 32 tRNA(Ile) + 60 tRNA(Leu) + 28 tRNA(Lys) + 11 tRNA(Met) + 19 tRNA(Phe) + 18 tRNA(Pro) + 36 tRNA(Ser) + 34 tRNA(Thr) + 2 tRNA(Trp) + 18 tRNA(Tyr) + 28 tRNA(Val) + YDR516C_peptide  (cytoplasm)

18642. r_YDR529C_peptide_translation
   514 H2O + 257 ATP + 257 GTP + 13 Ala-tRNA(Ala) + 7 Arg-tRNA(Arg) + 5 Asn-tRNA(Asn) + 7 Asp-tRNA(Asp) + Cys-tRNA(Cys) + 5 Gln-tRNA(Gln) + 12 Glu-tRNA(Glu) + 3 Gly-tRNA(Gly) + 3 His-tRNA(His) + 11 Ile-tRNA(Ile) + 16 Leu-tRNA(Leu) + 9 Lys-tRNA(Lys) + 3 Met-tRNA(Met) + 3 Phe-tRNA(Phe) + 8 Pro-tRNA(Pro) + 6 Ser-tRNA(Ser) + 4 Thr-tRNA(Thr) + Trp-tRNA(Trp) + 6 Tyr-tRNA(Tyr) + 5 Val-tRNA(Val) => 514 H+ + 514 phosphate + 257 ADP + 257 GDP + 13 tRNA(Ala) + 7 tRNA(Arg) + 5 tRNA(Asn) + 7 tRNA(Asp) + tRNA(Cys) + 5 tRNA(Gln) + 12 tRNA(Glu) + 3 tRNA(Gly) + 3 tRNA(His) + 11 tRNA(Ile) + 16 tRNA(Leu) + 9 tRNA(Lys) + 3 tRNA(Met) + 3 tRNA(Phe) + 8 tRNA(Pro) + 6 tRNA(Ser) + 4 tRNA(Thr) + tRNA(Trp) + 6 tRNA(Tyr) + 5 tRNA(Val) + YDR529C_peptide  (cytoplasm)

18643. r_YDR530C_peptide_translation
   1306 H2O + 653 ATP + 653 GTP + 16 Ala-tRNA(Ala) + 5 Arg-tRNA(Arg) + 17 Asn-tRNA(Asn) + 26 Asp-tRNA(Asp) + 8 Cys-tRNA(Cys) + 15 Gln-tRNA(Gln) + 21 Glu-tRNA(Glu) + 12 Gly-tRNA(Gly) + 12 His-tRNA(His) + 7 Ile-tRNA(Ile) + 38 Leu-tRNA(Leu) + 28 Lys-tRNA(Lys) + 9 Met-tRNA(Met) + 15 Phe-tRNA(Phe) + 22 Pro-tRNA(Pro) + 22 Ser-tRNA(Ser) + 19 Thr-tRNA(Thr) + 3 Trp-tRNA(Trp) + 10 Tyr-tRNA(Tyr) + 21 Val-tRNA(Val) => 1306 H+ + 1306 phosphate + 653 ADP + 653 GDP + 16 tRNA(Ala) + 5 tRNA(Arg) + 17 tRNA(Asn) + 26 tRNA(Asp) + 8 tRNA(Cys) + 15 tRNA(Gln) + 21 tRNA(Glu) + 12 tRNA(Gly) + 12 tRNA(His) + 7 tRNA(Ile) + 38 tRNA(Leu) + 28 tRNA(Lys) + 9 tRNA(Met) + 15 tRNA(Phe) + 22 tRNA(Pro) + 22 tRNA(Ser) + 19 tRNA(Thr) + 3 tRNA(Trp) + 10 tRNA(Tyr) + 21 tRNA(Val) + YDR530C_peptide  (cytoplasm)

18644. r_YDR531W_peptide_translation
   1474 H2O + 737 ATP + 737 GTP + 17 Ala-tRNA(Ala) + 9 Arg-tRNA(Arg) + 28 Asn-tRNA(Asn) + 17 Asp-tRNA(Asp) + 3 Cys-tRNA(Cys) + 13 Gln-tRNA(Gln) + 19 Glu-tRNA(Glu) + 35 Gly-tRNA(Gly) + 10 His-tRNA(His) + 34 Ile-tRNA(Ile) + 30 Leu-tRNA(Leu) + 21 Lys-tRNA(Lys) + 13 Met-tRNA(Met) + 21 Phe-tRNA(Phe) + 8 Pro-tRNA(Pro) + 36 Ser-tRNA(Ser) + 23 Thr-tRNA(Thr) + 3 Trp-tRNA(Trp) + 18 Tyr-tRNA(Tyr) + 10 Val-tRNA(Val) => 1474 H+ + 1474 phosphate + 737 ADP + 737 GDP + 17 tRNA(Ala) + 9 tRNA(Arg) + 28 tRNA(Asn) + 17 tRNA(Asp) + 3 tRNA(Cys) + 13 tRNA(Gln) + 19 tRNA(Glu) + 35 tRNA(Gly) + 10 tRNA(His) + 34 tRNA(Ile) + 30 tRNA(Leu) + 21 tRNA(Lys) + 13 tRNA(Met) + 21 tRNA(Phe) + 8 tRNA(Pro) + 36 tRNA(Ser) + 23 tRNA(Thr) + 3 tRNA(Trp) + 18 tRNA(Tyr) + 10 tRNA(Val) + YDR531W_peptide  (cytoplasm)

18645. r_YDR533C_peptide_translation
   954 H2O + 477 ATP + 477 GTP + 24 Ala-tRNA(Ala) + 4 Arg-tRNA(Arg) + 10 Asn-tRNA(Asn) + 23 Asp-tRNA(Asp) + Cys-tRNA(Cys) + 3 Gln-tRNA(Gln) + 11 Glu-tRNA(Glu) + 21 Gly-tRNA(Gly) + 5 His-tRNA(His) + 11 Ile-tRNA(Ile) + 17 Leu-tRNA(Leu) + 23 Lys-tRNA(Lys) + 2 Met-tRNA(Met) + 15 Phe-tRNA(Phe) + 9 Pro-tRNA(Pro) + 13 Ser-tRNA(Ser) + 17 Thr-tRNA(Thr) + 2 Trp-tRNA(Trp) + 8 Tyr-tRNA(Tyr) + 19 Val-tRNA(Val) => 954 H+ + 954 phosphate + 477 ADP + 477 GDP + 24 tRNA(Ala) + 4 tRNA(Arg) + 10 tRNA(Asn) + 23 tRNA(Asp) + tRNA(Cys) + 3 tRNA(Gln) + 11 tRNA(Glu) + 21 tRNA(Gly) + 5 tRNA(His) + 11 tRNA(Ile) + 17 tRNA(Leu) + 23 tRNA(Lys) + 2 tRNA(Met) + 15 tRNA(Phe) + 9 tRNA(Pro) + 13 tRNA(Ser) + 17 tRNA(Thr) + 2 tRNA(Trp) + 8 tRNA(Tyr) + 19 tRNA(Val) + YDR533C_peptide  (cytoplasm)

18646. r_YDR536W_peptide_translation
   2282 H2O + 1141 ATP + 1141 GTP + 43 Ala-tRNA(Ala) + 24 Arg-tRNA(Arg) + 27 Asn-tRNA(Asn) + 22 Asp-tRNA(Asp) + 9 Cys-tRNA(Cys) + 18 Gln-tRNA(Gln) + 31 Glu-tRNA(Glu) + 46 Gly-tRNA(Gly) + 8 His-tRNA(His) + 41 Ile-tRNA(Ile) + 53 Leu-tRNA(Leu) + 25 Lys-tRNA(Lys) + 16 Met-tRNA(Met) + 45 Phe-tRNA(Phe) + 15 Pro-tRNA(Pro) + 46 Ser-tRNA(Ser) + 40 Thr-tRNA(Thr) + 10 Trp-tRNA(Trp) + 20 Tyr-tRNA(Tyr) + 31 Val-tRNA(Val) => 2282 H+ + 2282 phosphate + 1141 ADP + 1141 GDP + 43 tRNA(Ala) + 24 tRNA(Arg) + 27 tRNA(Asn) + 22 tRNA(Asp) + 9 tRNA(Cys) + 18 tRNA(Gln) + 31 tRNA(Glu) + 46 tRNA(Gly) + 8 tRNA(His) + 41 tRNA(Ile) + 53 tRNA(Leu) + 25 tRNA(Lys) + 16 tRNA(Met) + 45 tRNA(Phe) + 15 tRNA(Pro) + 46 tRNA(Ser) + 40 tRNA(Thr) + 10 tRNA(Trp) + 20 tRNA(Tyr) + 31 tRNA(Val) + YDR536W_peptide  (cytoplasm)

18647. r_YDR538W_peptide_translation
   974 H2O + 487 ATP + 487 GTP + 19 Ala-tRNA(Ala) + 16 Arg-tRNA(Arg) + 4 Asn-tRNA(Asn) + 9 Asp-tRNA(Asp) + 4 Cys-tRNA(Cys) + 3 Gln-tRNA(Gln) + 11 Glu-tRNA(Glu) + 13 Gly-tRNA(Gly) + 7 His-tRNA(His) + 19 Ile-tRNA(Ile) + 26 Leu-tRNA(Leu) + 14 Lys-tRNA(Lys) + 6 Met-tRNA(Met) + 12 Phe-tRNA(Phe) + 14 Pro-tRNA(Pro) + 21 Ser-tRNA(Ser) + 22 Thr-tRNA(Thr) + 3 Trp-tRNA(Trp) + 3 Tyr-tRNA(Tyr) + 17 Val-tRNA(Val) => 974 H+ + 974 phosphate + 487 ADP + 487 GDP + 19 tRNA(Ala) + 16 tRNA(Arg) + 4 tRNA(Asn) + 9 tRNA(Asp) + 4 tRNA(Cys) + 3 tRNA(Gln) + 11 tRNA(Glu) + 13 tRNA(Gly) + 7 tRNA(His) + 19 tRNA(Ile) + 26 tRNA(Leu) + 14 tRNA(Lys) + 6 tRNA(Met) + 12 tRNA(Phe) + 14 tRNA(Pro) + 21 tRNA(Ser) + 22 tRNA(Thr) + 3 tRNA(Trp) + 3 tRNA(Tyr) + 17 tRNA(Val) + YDR538W_peptide  (cytoplasm)

18648. r_YDR539W_peptide_translation
   2018 H2O + 1009 ATP + 1009 GTP + 32 Ala-tRNA(Ala) + 14 Arg-tRNA(Arg) + 13 Asn-tRNA(Asn) + 30 Asp-tRNA(Asp) + 11 Cys-tRNA(Cys) + 13 Gln-tRNA(Gln) + 35 Glu-tRNA(Glu) + 33 Gly-tRNA(Gly) + 15 His-tRNA(His) + 38 Ile-tRNA(Ile) + 47 Leu-tRNA(Leu) + 39 Lys-tRNA(Lys) + 13 Met-tRNA(Met) + 21 Phe-tRNA(Phe) + 34 Pro-tRNA(Pro) + 29 Ser-tRNA(Ser) + 29 Thr-tRNA(Thr) + 7 Trp-tRNA(Trp) + 17 Tyr-tRNA(Tyr) + 34 Val-tRNA(Val) => 2018 H+ + 2018 phosphate + 1009 ADP + 1009 GDP + 32 tRNA(Ala) + 14 tRNA(Arg) + 13 tRNA(Asn) + 30 tRNA(Asp) + 11 tRNA(Cys) + 13 tRNA(Gln) + 35 tRNA(Glu) + 33 tRNA(Gly) + 15 tRNA(His) + 38 tRNA(Ile) + 47 tRNA(Leu) + 39 tRNA(Lys) + 13 tRNA(Met) + 21 tRNA(Phe) + 34 tRNA(Pro) + 29 tRNA(Ser) + 29 tRNA(Thr) + 7 tRNA(Trp) + 17 tRNA(Tyr) + 34 tRNA(Val) + YDR539W_peptide  (cytoplasm)

18649. r_YEL004W_peptide_translation
   1374 H2O + 687 ATP + 687 GTP + 11 Ala-tRNA(Ala) + 12 Arg-tRNA(Arg) + 19 Asn-tRNA(Asn) + 8 Asp-tRNA(Asp) + 9 Cys-tRNA(Cys) + 11 Gln-tRNA(Gln) + 9 Glu-tRNA(Glu) + 18 Gly-tRNA(Gly) + 7 His-tRNA(His) + 30 Ile-tRNA(Ile) + 46 Leu-tRNA(Leu) + 22 Lys-tRNA(Lys) + 5 Met-tRNA(Met) + 32 Phe-tRNA(Phe) + 9 Pro-tRNA(Pro) + 29 Ser-tRNA(Ser) + 24 Thr-tRNA(Thr) + 4 Trp-tRNA(Trp) + 16 Tyr-tRNA(Tyr) + 22 Val-tRNA(Val) => 1374 H+ + 1374 phosphate + 687 ADP + 687 GDP + 11 tRNA(Ala) + 12 tRNA(Arg) + 19 tRNA(Asn) + 8 tRNA(Asp) + 9 tRNA(Cys) + 11 tRNA(Gln) + 9 tRNA(Glu) + 18 tRNA(Gly) + 7 tRNA(His) + 30 tRNA(Ile) + 46 tRNA(Leu) + 22 tRNA(Lys) + 5 tRNA(Met) + 32 tRNA(Phe) + 9 tRNA(Pro) + 29 tRNA(Ser) + 24 tRNA(Thr) + 4 tRNA(Trp) + 16 tRNA(Tyr) + 22 tRNA(Val) + YEL004W_peptide  (cytoplasm)

18650. r_YEL006W_peptide_translation
   1346 H2O + 673 ATP + 673 GTP + 30 Ala-tRNA(Ala) + 12 Arg-tRNA(Arg) + 17 Asn-tRNA(Asn) + 10 Asp-tRNA(Asp) + 2 Cys-tRNA(Cys) + 15 Gln-tRNA(Gln) + 8 Glu-tRNA(Glu) + 22 Gly-tRNA(Gly) + 6 His-tRNA(His) + 19 Ile-tRNA(Ile) + 35 Leu-tRNA(Leu) + 22 Lys-tRNA(Lys) + 10 Met-tRNA(Met) + 19 Phe-tRNA(Phe) + 14 Pro-tRNA(Pro) + 26 Ser-tRNA(Ser) + 30 Thr-tRNA(Thr) + Trp-tRNA(Trp) + 17 Tyr-tRNA(Tyr) + 21 Val-tRNA(Val) => 1346 H+ + 1346 phosphate + 673 ADP + 673 GDP + 30 tRNA(Ala) + 12 tRNA(Arg) + 17 tRNA(Asn) + 10 tRNA(Asp) + 2 tRNA(Cys) + 15 tRNA(Gln) + 8 tRNA(Glu) + 22 tRNA(Gly) + 6 tRNA(His) + 19 tRNA(Ile) + 35 tRNA(Leu) + 22 tRNA(Lys) + 10 tRNA(Met) + 19 tRNA(Phe) + 14 tRNA(Pro) + 26 tRNA(Ser) + 30 tRNA(Thr) + tRNA(Trp) + 17 tRNA(Tyr) + 21 tRNA(Val) + YEL006W_peptide  (cytoplasm)

18651. r_YEL017C_A_peptide_translation
   178 H2O + 89 ATP + 89 GTP + 3 Ala-tRNA(Ala) + 4 Arg-tRNA(Arg) + Cys-tRNA(Cys) + 3 Gln-tRNA(Gln) + 4 Gly-tRNA(Gly) + 7 Ile-tRNA(Ile) + 6 Leu-tRNA(Leu) + Lys-tRNA(Lys) + 3 Met-tRNA(Met) + 2 Phe-tRNA(Phe) + Pro-tRNA(Pro) + 2 Ser-tRNA(Ser) + 2 Thr-tRNA(Thr) + Trp-tRNA(Trp) + Tyr-tRNA(Tyr) + 3 Val-tRNA(Val) => 178 H+ + 178 phosphate + 89 ADP + 89 GDP + 3 tRNA(Ala) + 4 tRNA(Arg) + tRNA(Cys) + 3 tRNA(Gln) + 4 tRNA(Gly) + 7 tRNA(Ile) + 6 tRNA(Leu) + tRNA(Lys) + 3 tRNA(Met) + 2 tRNA(Phe) + tRNA(Pro) + 2 tRNA(Ser) + 2 tRNA(Thr) + tRNA(Trp) + tRNA(Tyr) + 3 tRNA(Val) + YEL017C_A_peptide  (cytoplasm)

18652. r_YEL021W_peptide_translation
   1074 H2O + 537 ATP + 537 GTP + 25 Ala-tRNA(Ala) + 14 Arg-tRNA(Arg) + 6 Asn-tRNA(Asn) + 19 Asp-tRNA(Asp) + 4 Cys-tRNA(Cys) + 8 Gln-tRNA(Gln) + 17 Glu-tRNA(Glu) + 27 Gly-tRNA(Gly) + 4 His-tRNA(His) + 14 Ile-tRNA(Ile) + 26 Leu-tRNA(Leu) + 22 Lys-tRNA(Lys) + 7 Met-tRNA(Met) + 8 Phe-tRNA(Phe) + 7 Pro-tRNA(Pro) + 12 Ser-tRNA(Ser) + 17 Thr-tRNA(Thr) + 3 Trp-tRNA(Trp) + 9 Tyr-tRNA(Tyr) + 19 Val-tRNA(Val) => 1074 H+ + 1074 phosphate + 537 ADP + 537 GDP + 25 tRNA(Ala) + 14 tRNA(Arg) + 6 tRNA(Asn) + 19 tRNA(Asp) + 4 tRNA(Cys) + 8 tRNA(Gln) + 17 tRNA(Glu) + 27 tRNA(Gly) + 4 tRNA(His) + 14 tRNA(Ile) + 26 tRNA(Leu) + 22 tRNA(Lys) + 7 tRNA(Met) + 8 tRNA(Phe) + 7 tRNA(Pro) + 12 tRNA(Ser) + 17 tRNA(Thr) + 3 tRNA(Trp) + 9 tRNA(Tyr) + 19 tRNA(Val) + YEL021W_peptide  (cytoplasm)

18653. r_YEL024W_peptide_translation
   866 H2O + 433 ATP + 433 GTP + 18 Ala-tRNA(Ala) + 9 Arg-tRNA(Arg) + 7 Asn-tRNA(Asn) + 14 Asp-tRNA(Asp) + 5 Cys-tRNA(Cys) + 5 Gln-tRNA(Gln) + 8 Glu-tRNA(Glu) + 18 Gly-tRNA(Gly) + 5 His-tRNA(His) + 13 Ile-tRNA(Ile) + 17 Leu-tRNA(Leu) + 15 Lys-tRNA(Lys) + 9 Met-tRNA(Met) + 8 Phe-tRNA(Phe) + 12 Pro-tRNA(Pro) + 18 Ser-tRNA(Ser) + 11 Thr-tRNA(Thr) + 3 Trp-tRNA(Trp) + 5 Tyr-tRNA(Tyr) + 16 Val-tRNA(Val) => 866 H+ + 866 phosphate + 433 ADP + 433 GDP + 18 tRNA(Ala) + 9 tRNA(Arg) + 7 tRNA(Asn) + 14 tRNA(Asp) + 5 tRNA(Cys) + 5 tRNA(Gln) + 8 tRNA(Glu) + 18 tRNA(Gly) + 5 tRNA(His) + 13 tRNA(Ile) + 17 tRNA(Leu) + 15 tRNA(Lys) + 9 tRNA(Met) + 8 tRNA(Phe) + 12 tRNA(Pro) + 18 tRNA(Ser) + 11 tRNA(Thr) + 3 tRNA(Trp) + 5 tRNA(Tyr) + 16 tRNA(Val) + YEL024W_peptide  (cytoplasm)

18654. r_YEL027W_peptide_translation
   646 H2O + 323 ATP + 323 GTP + 19 Ala-tRNA(Ala) + 4 Arg-tRNA(Arg) + 2 Asn-tRNA(Asn) + 3 Asp-tRNA(Asp) + 6 Cys-tRNA(Cys) + 6 Gln-tRNA(Gln) + 2 Glu-tRNA(Glu) + 22 Gly-tRNA(Gly) + 16 Ile-tRNA(Ile) + 22 Leu-tRNA(Leu) + 3 Lys-tRNA(Lys) + 4 Met-tRNA(Met) + 8 Phe-tRNA(Phe) + 5 Pro-tRNA(Pro) + 10 Ser-tRNA(Ser) + 6 Thr-tRNA(Thr) + 6 Tyr-tRNA(Tyr) + 17 Val-tRNA(Val) => 646 H+ + 646 phosphate + 323 ADP + 323 GDP + 19 tRNA(Ala) + 4 tRNA(Arg) + 2 tRNA(Asn) + 3 tRNA(Asp) + 6 tRNA(Cys) + 6 tRNA(Gln) + 2 tRNA(Glu) + 22 tRNA(Gly) + 16 tRNA(Ile) + 22 tRNA(Leu) + 3 tRNA(Lys) + 4 tRNA(Met) + 8 tRNA(Phe) + 5 tRNA(Pro) + 10 tRNA(Ser) + 6 tRNA(Thr) + 6 tRNA(Tyr) + 17 tRNA(Val) + YEL027W_peptide  (cytoplasm)

18655. r_YEL029C_peptide_translation
   1254 H2O + 627 ATP + 627 GTP + 14 Ala-tRNA(Ala) + 10 Arg-tRNA(Arg) + 13 Asn-tRNA(Asn) + 20 Asp-tRNA(Asp) + 7 Cys-tRNA(Cys) + 12 Gln-tRNA(Gln) + 18 Glu-tRNA(Glu) + 18 Gly-tRNA(Gly) + 6 His-tRNA(His) + 21 Ile-tRNA(Ile) + 34 Leu-tRNA(Leu) + 25 Lys-tRNA(Lys) + 12 Met-tRNA(Met) + 13 Phe-tRNA(Phe) + 12 Pro-tRNA(Pro) + 18 Ser-tRNA(Ser) + 19 Thr-tRNA(Thr) + 2 Trp-tRNA(Trp) + 17 Tyr-tRNA(Tyr) + 22 Val-tRNA(Val) => 1254 H+ + 1254 phosphate + 627 ADP + 627 GDP + 14 tRNA(Ala) + 10 tRNA(Arg) + 13 tRNA(Asn) + 20 tRNA(Asp) + 7 tRNA(Cys) + 12 tRNA(Gln) + 18 tRNA(Glu) + 18 tRNA(Gly) + 6 tRNA(His) + 21 tRNA(Ile) + 34 tRNA(Leu) + 25 tRNA(Lys) + 12 tRNA(Met) + 13 tRNA(Phe) + 12 tRNA(Pro) + 18 tRNA(Ser) + 19 tRNA(Thr) + 2 tRNA(Trp) + 17 tRNA(Tyr) + 22 tRNA(Val) + YEL029C_peptide  (cytoplasm)

18656. r_YEL031W_peptide_translation
   4866 H2O + 2433 ATP + 2433 GTP + 93 Ala-tRNA(Ala) + 44 Arg-tRNA(Arg) + 46 Asn-tRNA(Asn) + 61 Asp-tRNA(Asp) + 13 Cys-tRNA(Cys) + 41 Gln-tRNA(Gln) + 75 Glu-tRNA(Glu) + 72 Gly-tRNA(Gly) + 21 His-tRNA(His) + 83 Ile-tRNA(Ile) + 136 Leu-tRNA(Leu) + 82 Lys-tRNA(Lys) + 32 Met-tRNA(Met) + 69 Phe-tRNA(Phe) + 63 Pro-tRNA(Pro) + 89 Ser-tRNA(Ser) + 68 Thr-tRNA(Thr) + 12 Trp-tRNA(Trp) + 35 Tyr-tRNA(Tyr) + 81 Val-tRNA(Val) => 4866 H+ + 4866 phosphate + 2433 ADP + 2433 GDP + 93 tRNA(Ala) + 44 tRNA(Arg) + 46 tRNA(Asn) + 61 tRNA(Asp) + 13 tRNA(Cys) + 41 tRNA(Gln) + 75 tRNA(Glu) + 72 tRNA(Gly) + 21 tRNA(His) + 83 tRNA(Ile) + 136 tRNA(Leu) + 82 tRNA(Lys) + 32 tRNA(Met) + 69 tRNA(Phe) + 63 tRNA(Pro) + 89 tRNA(Ser) + 68 tRNA(Thr) + 12 tRNA(Trp) + 35 tRNA(Tyr) + 81 tRNA(Val) + YEL031W_peptide  (cytoplasm)

18657. r_YEL038W_peptide_translation
   914 H2O + 457 ATP + 457 GTP + 18 Ala-tRNA(Ala) + 5 Arg-tRNA(Arg) + 11 Asn-tRNA(Asn) + 18 Asp-tRNA(Asp) + Cys-tRNA(Cys) + 14 Gln-tRNA(Gln) + 9 Glu-tRNA(Glu) + 15 Gly-tRNA(Gly) + 4 His-tRNA(His) + 15 Ile-tRNA(Ile) + 21 Leu-tRNA(Leu) + 17 Lys-tRNA(Lys) + 2 Met-tRNA(Met) + 10 Phe-tRNA(Phe) + 12 Pro-tRNA(Pro) + 16 Ser-tRNA(Ser) + 10 Thr-tRNA(Thr) + Trp-tRNA(Trp) + 13 Tyr-tRNA(Tyr) + 16 Val-tRNA(Val) => 914 H+ + 914 phosphate + 457 ADP + 457 GDP + 18 tRNA(Ala) + 5 tRNA(Arg) + 11 tRNA(Asn) + 18 tRNA(Asp) + tRNA(Cys) + 14 tRNA(Gln) + 9 tRNA(Glu) + 15 tRNA(Gly) + 4 tRNA(His) + 15 tRNA(Ile) + 21 tRNA(Leu) + 17 tRNA(Lys) + 2 tRNA(Met) + 10 tRNA(Phe) + 12 tRNA(Pro) + 16 tRNA(Ser) + 10 tRNA(Thr) + tRNA(Trp) + 13 tRNA(Tyr) + 16 tRNA(Val) + YEL038W_peptide  (cytoplasm)

18658. r_YEL039C_peptide_translation
   458 H2O + 229 ATP + 229 GTP + 8 Ala-tRNA(Ala) + 3 Arg-tRNA(Arg) + 7 Asn-tRNA(Asn) + 5 Asp-tRNA(Asp) + 2 Cys-tRNA(Cys) + 3 Gln-tRNA(Gln) + 6 Glu-tRNA(Glu) + 12 Gly-tRNA(Gly) + 3 His-tRNA(His) + 5 Ile-tRNA(Ile) + 5 Leu-tRNA(Leu) + 17 Lys-tRNA(Lys) + 5 Met-tRNA(Met) + 4 Phe-tRNA(Phe) + 5 Pro-tRNA(Pro) + 6 Ser-tRNA(Ser) + 9 Thr-tRNA(Thr) + Trp-tRNA(Trp) + 5 Tyr-tRNA(Tyr) + 3 Val-tRNA(Val) => 458 H+ + 458 phosphate + 229 ADP + 229 GDP + 8 tRNA(Ala) + 3 tRNA(Arg) + 7 tRNA(Asn) + 5 tRNA(Asp) + 2 tRNA(Cys) + 3 tRNA(Gln) + 6 tRNA(Glu) + 12 tRNA(Gly) + 3 tRNA(His) + 5 tRNA(Ile) + 5 tRNA(Leu) + 17 tRNA(Lys) + 5 tRNA(Met) + 4 tRNA(Phe) + 5 tRNA(Pro) + 6 tRNA(Ser) + 9 tRNA(Thr) + tRNA(Trp) + 5 tRNA(Tyr) + 3 tRNA(Val) + YEL039C_peptide  (cytoplasm)

18659. r_YEL041W_peptide_translation
   1986 H2O + 993 ATP + 993 GTP + 23 Ala-tRNA(Ala) + 27 Arg-tRNA(Arg) + 27 Asn-tRNA(Asn) + 35 Asp-tRNA(Asp) + 10 Cys-tRNA(Cys) + 11 Gln-tRNA(Gln) + 33 Glu-tRNA(Glu) + 23 Gly-tRNA(Gly) + 9 His-tRNA(His) + 36 Ile-tRNA(Ile) + 42 Leu-tRNA(Leu) + 31 Lys-tRNA(Lys) + 12 Met-tRNA(Met) + 23 Phe-tRNA(Phe) + 20 Pro-tRNA(Pro) + 45 Ser-tRNA(Ser) + 34 Thr-tRNA(Thr) + 5 Trp-tRNA(Trp) + 13 Tyr-tRNA(Tyr) + 37 Val-tRNA(Val) => 1986 H+ + 1986 phosphate + 993 ADP + 993 GDP + 23 tRNA(Ala) + 27 tRNA(Arg) + 27 tRNA(Asn) + 35 tRNA(Asp) + 10 tRNA(Cys) + 11 tRNA(Gln) + 33 tRNA(Glu) + 23 tRNA(Gly) + 9 tRNA(His) + 36 tRNA(Ile) + 42 tRNA(Leu) + 31 tRNA(Lys) + 12 tRNA(Met) + 23 tRNA(Phe) + 20 tRNA(Pro) + 45 tRNA(Ser) + 34 tRNA(Thr) + 5 tRNA(Trp) + 13 tRNA(Tyr) + 37 tRNA(Val) + YEL041W_peptide  (cytoplasm)

18660. r_YEL042W_peptide_translation
   2078 H2O + 1039 ATP + 1039 GTP + 32 Ala-tRNA(Ala) + 15 Arg-tRNA(Arg) + 25 Asn-tRNA(Asn) + 34 Asp-tRNA(Asp) + 11 Cys-tRNA(Cys) + 14 Gln-tRNA(Gln) + 31 Glu-tRNA(Glu) + 38 Gly-tRNA(Gly) + 9 His-tRNA(His) + 32 Ile-tRNA(Ile) + 52 Leu-tRNA(Leu) + 35 Lys-tRNA(Lys) + 9 Met-tRNA(Met) + 24 Phe-tRNA(Phe) + 33 Pro-tRNA(Pro) + 43 Ser-tRNA(Ser) + 32 Thr-tRNA(Thr) + 4 Trp-tRNA(Trp) + 16 Tyr-tRNA(Tyr) + 30 Val-tRNA(Val) => 2078 H+ + 2078 phosphate + 1039 ADP + 1039 GDP + 32 tRNA(Ala) + 15 tRNA(Arg) + 25 tRNA(Asn) + 34 tRNA(Asp) + 11 tRNA(Cys) + 14 tRNA(Gln) + 31 tRNA(Glu) + 38 tRNA(Gly) + 9 tRNA(His) + 32 tRNA(Ile) + 52 tRNA(Leu) + 35 tRNA(Lys) + 9 tRNA(Met) + 24 tRNA(Phe) + 33 tRNA(Pro) + 43 tRNA(Ser) + 32 tRNA(Thr) + 4 tRNA(Trp) + 16 tRNA(Tyr) + 30 tRNA(Val) + YEL042W_peptide  (cytoplasm)

18661. r_YEL046C_peptide_translation
   1554 H2O + 777 ATP + 777 GTP + 36 Ala-tRNA(Ala) + 16 Arg-tRNA(Arg) + 15 Asn-tRNA(Asn) + 22 Asp-tRNA(Asp) + 7 Cys-tRNA(Cys) + 12 Gln-tRNA(Gln) + 25 Glu-tRNA(Glu) + 27 Gly-tRNA(Gly) + 12 His-tRNA(His) + 24 Ile-tRNA(Ile) + 35 Leu-tRNA(Leu) + 23 Lys-tRNA(Lys) + 14 Met-tRNA(Met) + 11 Phe-tRNA(Phe) + 17 Pro-tRNA(Pro) + 24 Ser-tRNA(Ser) + 21 Thr-tRNA(Thr) + 3 Trp-tRNA(Trp) + 17 Tyr-tRNA(Tyr) + 27 Val-tRNA(Val) => 1554 H+ + 1554 phosphate + 777 ADP + 777 GDP + 36 tRNA(Ala) + 16 tRNA(Arg) + 15 tRNA(Asn) + 22 tRNA(Asp) + 7 tRNA(Cys) + 12 tRNA(Gln) + 25 tRNA(Glu) + 27 tRNA(Gly) + 12 tRNA(His) + 24 tRNA(Ile) + 35 tRNA(Leu) + 23 tRNA(Lys) + 14 tRNA(Met) + 11 tRNA(Phe) + 17 tRNA(Pro) + 24 tRNA(Ser) + 21 tRNA(Thr) + 3 tRNA(Trp) + 17 tRNA(Tyr) + 27 tRNA(Val) + YEL046C_peptide  (cytoplasm)

18662. r_YEL047C_peptide_translation
   1886 H2O + 943 ATP + 943 GTP + 34 Ala-tRNA(Ala) + 17 Arg-tRNA(Arg) + 26 Asn-tRNA(Asn) + 25 Asp-tRNA(Asp) + 5 Cys-tRNA(Cys) + 16 Gln-tRNA(Gln) + 31 Glu-tRNA(Glu) + 42 Gly-tRNA(Gly) + 9 His-tRNA(His) + 25 Ile-tRNA(Ile) + 52 Leu-tRNA(Leu) + 33 Lys-tRNA(Lys) + 10 Met-tRNA(Met) + 17 Phe-tRNA(Phe) + 17 Pro-tRNA(Pro) + 34 Ser-tRNA(Ser) + 28 Thr-tRNA(Thr) + 2 Trp-tRNA(Trp) + 8 Tyr-tRNA(Tyr) + 40 Val-tRNA(Val) => 1886 H+ + 1886 phosphate + 943 ADP + 943 GDP + 34 tRNA(Ala) + 17 tRNA(Arg) + 26 tRNA(Asn) + 25 tRNA(Asp) + 5 tRNA(Cys) + 16 tRNA(Gln) + 31 tRNA(Glu) + 42 tRNA(Gly) + 9 tRNA(His) + 25 tRNA(Ile) + 52 tRNA(Leu) + 33 tRNA(Lys) + 10 tRNA(Met) + 17 tRNA(Phe) + 17 tRNA(Pro) + 34 tRNA(Ser) + 28 tRNA(Thr) + 2 tRNA(Trp) + 8 tRNA(Tyr) + 40 tRNA(Val) + YEL047C_peptide  (cytoplasm)

18663. r_YEL051W_peptide_translation
   1030 H2O + 515 ATP + 515 GTP + 22 Ala-tRNA(Ala) + 21 Arg-tRNA(Arg) + 10 Asn-tRNA(Asn) + 15 Asp-tRNA(Asp) + 17 Gln-tRNA(Gln) + 27 Glu-tRNA(Glu) + 13 Gly-tRNA(Gly) + His-tRNA(His) + 15 Ile-tRNA(Ile) + 20 Leu-tRNA(Leu) + 19 Lys-tRNA(Lys) + 7 Met-tRNA(Met) + 9 Phe-tRNA(Phe) + 4 Pro-tRNA(Pro) + 14 Ser-tRNA(Ser) + 16 Thr-tRNA(Thr) + 8 Tyr-tRNA(Tyr) + 19 Val-tRNA(Val) => 1030 H+ + 1030 phosphate + 515 ADP + 515 GDP + 22 tRNA(Ala) + 21 tRNA(Arg) + 10 tRNA(Asn) + 15 tRNA(Asp) + 17 tRNA(Gln) + 27 tRNA(Glu) + 13 tRNA(Gly) + tRNA(His) + 15 tRNA(Ile) + 20 tRNA(Leu) + 19 tRNA(Lys) + 7 tRNA(Met) + 9 tRNA(Phe) + 4 tRNA(Pro) + 14 tRNA(Ser) + 16 tRNA(Thr) + 8 tRNA(Tyr) + 19 tRNA(Val) + YEL051W_peptide  (cytoplasm)

18664. r_YEL058W_peptide_translation
   2234 H2O + 1117 ATP + 1117 GTP + 41 Ala-tRNA(Ala) + 20 Arg-tRNA(Arg) + 20 Asn-tRNA(Asn) + 39 Asp-tRNA(Asp) + 12 Cys-tRNA(Cys) + 21 Gln-tRNA(Gln) + 32 Glu-tRNA(Glu) + 31 Gly-tRNA(Gly) + 15 His-tRNA(His) + 25 Ile-tRNA(Ile) + 61 Leu-tRNA(Leu) + 37 Lys-tRNA(Lys) + 11 Met-tRNA(Met) + 26 Phe-tRNA(Phe) + 19 Pro-tRNA(Pro) + 43 Ser-tRNA(Ser) + 37 Thr-tRNA(Thr) + 3 Trp-tRNA(Trp) + 22 Tyr-tRNA(Tyr) + 43 Val-tRNA(Val) => 2234 H+ + 2234 phosphate + 1117 ADP + 1117 GDP + 41 tRNA(Ala) + 20 tRNA(Arg) + 20 tRNA(Asn) + 39 tRNA(Asp) + 12 tRNA(Cys) + 21 tRNA(Gln) + 32 tRNA(Glu) + 31 tRNA(Gly) + 15 tRNA(His) + 25 tRNA(Ile) + 61 tRNA(Leu) + 37 tRNA(Lys) + 11 tRNA(Met) + 26 tRNA(Phe) + 19 tRNA(Pro) + 43 tRNA(Ser) + 37 tRNA(Thr) + 3 tRNA(Trp) + 22 tRNA(Tyr) + 43 tRNA(Val) + YEL058W_peptide  (cytoplasm)

18665. r_YEL063C_peptide_translation
   2366 H2O + 1183 ATP + 1183 GTP + 50 Ala-tRNA(Ala) + 22 Arg-tRNA(Arg) + 20 Asn-tRNA(Asn) + 19 Asp-tRNA(Asp) + 5 Cys-tRNA(Cys) + 12 Gln-tRNA(Gln) + 28 Glu-tRNA(Glu) + 49 Gly-tRNA(Gly) + 8 His-tRNA(His) + 57 Ile-tRNA(Ile) + 46 Leu-tRNA(Leu) + 29 Lys-tRNA(Lys) + 14 Met-tRNA(Met) + 50 Phe-tRNA(Phe) + 25 Pro-tRNA(Pro) + 41 Ser-tRNA(Ser) + 38 Thr-tRNA(Thr) + 16 Trp-tRNA(Trp) + 21 Tyr-tRNA(Tyr) + 41 Val-tRNA(Val) => 2366 H+ + 2366 phosphate + 1183 ADP + 1183 GDP + 50 tRNA(Ala) + 22 tRNA(Arg) + 20 tRNA(Asn) + 19 tRNA(Asp) + 5 tRNA(Cys) + 12 tRNA(Gln) + 28 tRNA(Glu) + 49 tRNA(Gly) + 8 tRNA(His) + 57 tRNA(Ile) + 46 tRNA(Leu) + 29 tRNA(Lys) + 14 tRNA(Met) + 50 tRNA(Phe) + 25 tRNA(Pro) + 41 tRNA(Ser) + 38 tRNA(Thr) + 16 tRNA(Trp) + 21 tRNA(Tyr) + 41 tRNA(Val) + YEL063C_peptide  (cytoplasm)